MYb535 (Mvgnu/glyclact): Cell Envelope Biosynthesis
Organism: an organism or community that the file does not name
46 reactions and 32 genes.
The model file names no subsystems; reactions are grouped by the subsystem or pathway that their identifiers have in BiGG, VMH, KEGG or MetaCyc, so a group may be only a fragment of its pathway.

- 2 D-Alanine + ATP <=> ADP + D-Alanyl-D-alanine + H+ + Phosphate in the cytosol. D-alanine-D-alanine ligase (reversible) (EC 6.3.2.4), encoded by OHGILKNJ_04585 or OHGILKNJ_04587. Rhea 11224, 11225; KEGG R01150; MetaNetX MNXR95678.
- D-Alanyl-D-alanine + ATP + UDP-N-acetylmuramoyl-L-alanyl-D-gamma-glutamyl-meso-2,6-diaminopimelate => ADP + H+ + Phosphate + UDP-N-acetylmuramoyl-L-alanyl-D-glutamyl-meso-2,6-diaminopimeloyl-D-alanyl-D-alanine in the cytosol. UDP-N-acetylmuramoyl-L-alanyl-D-glutamyl-meso-2,6-diaminopimeloyl-D-alanyl-D-alanine synthetase (EC 6.3.2.10), encoded by OHGILKNJ_04593. MetaNetX MNXR105094.
- Undecaprenyl phosphate + UDP-N-acetylmuramoyl-L-alanyl-D-glutamyl-meso-2,6-diaminopimeloyl-D-alanyl-D-alanine => Undecaprenyl-diphospho-N-acetylmuramoyl-L-alanyl-D-glutamyl-meso-2,6-diaminopimeloyl-D-alanyl-D-alanine + UMP in the cytosol. Phospho-N-acetylmuramoyl-pentapeptide-transferase (meso-2,6-diaminopimelate) (EC 2.7.8.13), encoded by OHGILKNJ_04592. MetaNetX MNXR102373.
- UDP-N-acetyl-D-glucosamine + Undecaprenyl-diphospho-N-acetylmuramoyl-L-alanyl-D-glutamyl-meso-2,6-diaminopimeloyl-D-alanyl-D-alanine => H+ + Undecaprenyl-diphospho-N-acetylmuramoyl-(N-acetylglucosamine)-L-ala-D-glu-meso-2,6-diaminopimeloyl-D-ala-D-ala + UDP in the cytosol. UDP-N-acetylglucosamine-N-acetylmuramyl-(pentapeptide)pyrophosphoryl-undecaprenol N-acetylglucosamine transferase (EC 2.4.1.227), encoded by OHGILKNJ_04589. Rhea 31227, 31228; KEGG R05032, R06174; MetaNetX MNXR139325.
- ATP [cytosol] + Coenzyme A [cytosol] + Decanoate (n-C10:0) [periplasm] + H+ [periplasm] => AMP [cytosol] + Decanoyl-CoA (n-C10:0CoA) [cytosol] + H+ [cytosol] + Diphosphate [cytosol]. Fatty-acid-CoA ligase (decanoate transport via vectoral Co-A coupling), encoded by OHGILKNJ_03016 or OHGILKNJ_03945. MetaNetX MNXR99142.
- Decanoyl-CoA (n-C10:0CoA) + H2O => Coenzyme A + Decanoate (n-C10:0) + H+ in the cytosol. Fatty-acid-CoA thioesterase (decanoate) (EC 3.1.2.2), encoded by OHGILKNJ_02427. MetaNetX MNXR99127.
- ATP [cytosol] + Coenzyme A [cytosol] + Dodecanoate (n-C12:0) [periplasm] + H+ [periplasm] => AMP [cytosol] + Dodecanoyl-CoA (n-C12:0CoA) [cytosol] + H+ [cytosol] + Diphosphate [cytosol]. Fatty-acid-CoA ligase (dodecanoate transport via vectoral Co-A coupling), encoded by OHGILKNJ_03016 or OHGILKNJ_03945. MetaNetX MNXR99144.
- Dodecanoyl-CoA (n-C12:0CoA) + H2O => Coenzyme A + Dodecanoate (n-C12:0) + H+ in the cytosol. Fatty-acid-CoA thioesterase (dodecanoate) (EC 3.1.2.2), encoded by OHGILKNJ_02427. MetaNetX MNXR99128.
- Acyl carrier protein + ATP + Dodecanoate (n-C12:0) => AMP + Dodecanoyl-ACP (n-C12:0ACP) + Diphosphate in the cytosol. Acyl-[acyl-carrier-protein] synthetase  (n-C12:0) (EC 6.2.1.), encoded by (OHGILKNJ_01232 and OHGILKNJ_03014) or (OHGILKNJ_01232 and OHGILKNJ_03088). MetaNetX MNXR95146.
- Dodecanoyl-ACP (n-C12:0ACP) + H2O => Acyl carrier protein + Dodecanoate (n-C12:0) + H+ in the cytosol. Fatty-acyl-ACP hydrolase (EC 3.1.2.21), encoded by OHGILKNJ_02375 or OHGILKNJ_03623. MetaNetX MNXR99087.
- Acyl carrier protein + ATP + Tetradecenoate (n-C14:1) => AMP + Diphosphate + Cis-tetradec-7-enoyl-[acyl-carrier protein] (n-C14:1) in the cytosol. Acyl-[acyl-carrier-protein] synthetase  (n-C14:1) (EC 6.2.1.20), encoded by (OHGILKNJ_01232 and OHGILKNJ_03014) or (OHGILKNJ_01232 and OHGILKNJ_03088). MetaNetX MNXR95141.
- H2O + Cis-tetradec-7-enoyl-[acyl-carrier protein] (n-C14:1) => Acyl carrier protein + H+ + Tetradecenoate (n-C14:1) in the cytosol. Fatty-acyl-ACP hydrolase (EC 3.1.2.14), encoded by OHGILKNJ_02375 or OHGILKNJ_03623. MetaNetX MNXR99093.
- Acyl carrier protein + ATP + Hexadecenoate (n-C16:1) => AMP + Cis-hexadec-9-enoyl-[acyl-carrier protein] (n-C16:1) + Diphosphate in the cytosol. Acyl-[acyl-carrier-protein] synthetase  (n-C16:1), encoded by (OHGILKNJ_01232 and OHGILKNJ_03014) or (OHGILKNJ_01232 and OHGILKNJ_03088). MetaNetX MNXR95143.
- H2O + Cis-hexadec-9-enoyl-[acyl-carrier protein] (n-C16:1) => Acyl carrier protein + H+ + Hexadecenoate (n-C16:1) in the cytosol. Fatty-acyl-ACP hydrolase (EC 3.1.2.14), encoded by OHGILKNJ_02375 or OHGILKNJ_03623. MetaNetX MNXR99103.
- Acyl carrier protein + ATP + Octanoate (n-C8:0) => AMP + Octanoyl-ACP (n-C8:0ACP) + Diphosphate in the cytosol. Acyl-[acyl-carrier-protein] synthetase  (n-C8:0) (EC 6.2.1.), encoded by (OHGILKNJ_01232 and OHGILKNJ_03014) or (OHGILKNJ_01232 and OHGILKNJ_03088). MetaNetX MNXR95148.
- H2O + Octanoyl-ACP (n-C8:0ACP) => Acyl carrier protein + H+ + Octanoate (n-C8:0) in the cytosol. Fatty-acyl-ACP hydrolase (EC 3.1.2.21), encoded by OHGILKNJ_02375. MetaNetX MNXR99125.
- ATP [cytosol] + Coenzyme A [cytosol] + H+ [periplasm] + Tetradecanoate (n-C14:0) [periplasm] => AMP [cytosol] + H+ [cytosol] + Diphosphate [cytosol] + Tetradecanoyl-CoA (n-C14:0CoA) [cytosol]. Fatty-acid-CoA ligase (tetradecanoate transport via vectoral Co-A coupling), encoded by OHGILKNJ_03016 or OHGILKNJ_03945. MetaNetX MNXR99147.
- H2O + Tetradecanoyl-CoA (n-C14:0CoA) => Coenzyme A + H+ + Tetradecanoate (n-C14:0) in the cytosol. Fatty-acid-CoA thioesterase (tetradecanoate) (EC 3.1.2.2), encoded by OHGILKNJ_02427 or OHGILKNJ_03886. MetaNetX MNXR99129.
- ATP [cytosol] + Coenzyme A [cytosol] + H+ [periplasm] + Tetradecenoate (n-C14:1) [periplasm] => AMP [cytosol] + H+ [cytosol] + Diphosphate [cytosol] + Tetradecenoyl-CoA (n-C14:1CoA) [cytosol]. Fatty-acid-CoA ligase (tetradecenoate transport via vectoral Co-A coupling), encoded by OHGILKNJ_03016 or OHGILKNJ_03945. MetaNetX MNXR99149.
- H2O + Tetradecenoyl-CoA (n-C14:1CoA) => Coenzyme A + H+ + Tetradecenoate (n-C14:1) in the cytosol. Fatty-acid-CoA thioesterase (tetradecenoate), encoded by OHGILKNJ_02427. MetaNetX MNXR99130.
- ATP [cytosol] + Coenzyme A [cytosol] + H+ [periplasm] + Hexadecanoate (n-C16:0) [periplasm] => AMP [cytosol] + H+ [cytosol] + Palmitoyl-CoA (n-C16:0CoA) [cytosol] + Diphosphate [cytosol]. Fatty-acid-CoA ligase (hexadecanoate transport via vectoral Co-A coupling), encoded by OHGILKNJ_03016 or OHGILKNJ_03945. Rhea 51716, 51717; MetaNetX MNXR99155.
- H2O + Palmitoyl-CoA (n-C16:0CoA) => Coenzyme A + H+ + Hexadecanoate (n-C16:0) in the cytosol. Fatty-acid-CoA thioesterase (hexadecanoate) (EC 3.1.2.2, 3.1.2.22), encoded by OHGILKNJ_02427 or OHGILKNJ_03886. Rhea 16645, 16646; KEGG R01274; MetaNetX MNXR99131.
- ATP [cytosol] + Coenzyme A [cytosol] + H+ [periplasm] + Hexadecenoate (n-C16:1) [periplasm] => AMP [cytosol] + H+ [cytosol] + Hexadecenoyl-CoA (n-C16:1CoA) [cytosol] + Diphosphate [cytosol]. Fatty-acid-CoA ligase (hexadecenoate transport via vectoral Co-A coupling), encoded by OHGILKNJ_03016 or OHGILKNJ_03945. MetaNetX MNXR99158.
- H2O + Hexadecenoyl-CoA (n-C16:1CoA) => Coenzyme A + H+ + Hexadecenoate (n-C16:1) in the cytosol. Fatty-acid-CoA thioesterase (hexadecenoate), encoded by OHGILKNJ_02427 or OHGILKNJ_03886. MetaNetX MNXR99132.
- ATP [cytosol] + Coenzyme A [cytosol] + H+ [periplasm] + Octadecanoate (n-C18:0) [periplasm] => AMP [cytosol] + H+ [cytosol] + Diphosphate [cytosol] + Stearoyl-CoA (n-C18:0CoA) [cytosol]. Fatty-acid-CoA ligase (octadecanoate transport via vectoral Co-A coupling), encoded by OHGILKNJ_03016 or OHGILKNJ_03945. Rhea 51720, 51721; MetaNetX MNXR99167.
- H2O + Stearoyl-CoA (n-C18:0CoA) => Coenzyme A + H+ + Octadecanoate (n-C18:0) in the cytosol. Fatty-acid-CoA thioesterase (octadecanoate) (EC 3.1.2.2), encoded by OHGILKNJ_02427. Rhea 30139, 30140; KEGG R08174; MetaNetX MNXR99133.
- ATP [cytosol] + Coenzyme A [cytosol] + H+ [periplasm] + Octadecenoate (n-C18:1) [periplasm] => AMP [cytosol] + H+ [cytosol] + Octadecenoyl-CoA (n-C18:1CoA) [cytosol] + Diphosphate [cytosol]. Fatty-acid-CoA ligase (octadecenoate transport via vectoral Co-A coupling), encoded by OHGILKNJ_03016 or OHGILKNJ_03945. MetaNetX MNXR99173.
- H2O + Octadecenoyl-CoA (n-C18:1CoA) => Coenzyme A + H+ + Octadecenoate (n-C18:1) in the cytosol. Fatty-acid-CoA thioesterase (octadecenoate), encoded by OHGILKNJ_02427. MetaNetX MNXR99134.
- ATP [cytosol] + Coenzyme A [cytosol] + H+ [periplasm] + Hexanoate (n-C6:0) [periplasm] => AMP [cytosol] + H+ [cytosol] + Hexanoyl-CoA (n-C6:0CoA) [cytosol] + Diphosphate [cytosol]. Fatty-acid-CoA ligase (hexanoate transport via vectoral Co-A coupling), encoded by OHGILKNJ_03016 or OHGILKNJ_03945. MetaNetX MNXR99204.
- H2O + Hexanoyl-CoA (n-C6:0CoA) => Coenzyme A + H+ + Hexanoate (n-C6:0) in the cytosol. Fatty-acid-CoA thioesterase (hexanoate), encoded by OHGILKNJ_02427. MetaNetX MNXR99139.
- ATP [cytosol] + Coenzyme A [cytosol] + H+ [periplasm] + Octanoate (n-C8:0) [periplasm] => AMP [cytosol] + H+ [cytosol] + Octanoyl-CoA (n-C8:0CoA) [cytosol] + Diphosphate [cytosol]. Fatty-acid-CoA ligase (octanoate transport via vectoral Co-A coupling), encoded by OHGILKNJ_03016 or OHGILKNJ_03945. Rhea 51824, 51825; MetaNetX MNXR99206.
- H2O + Octanoyl-CoA (n-C8:0CoA) => Coenzyme A + H+ + Octanoate (n-C8:0) in the cytosol. Fatty-acid-CoA thioesterase (octanoate), encoded by OHGILKNJ_02427. Rhea 30143, 30144; MetaNetX MNXR99140.
- Acetyl-CoA + D-Glucosamine 1-phosphate => N-Acetyl-D-glucosamine 1-phosphate + Coenzyme A + H+ in the cytosol. Glucosamine-1-phosphate N-acetyltransferase (EC 2.3.1.157, 2.3.1.4), encoded by OHGILKNJ_01741 or OHGILKNJ_02141. MetaNetX MNXR99841.
- N-Acetyl-D-glucosamine 1-phosphate + H+ + UTP => Diphosphate + UDP-N-acetyl-D-glucosamine in the cytosol. UDP-N-acetylglucosamine diphosphorylase (EC 2.7.7.23), encoded by OHGILKNJ_01741 or OHGILKNJ_02141. MetaNetX MNXR105033.
- Phosphoenolpyruvate + UDP-N-acetyl-D-glucosamine => Phosphate + UDP-N-acetyl-3-O-(1-carboxyvinyl)-D-glucosamine in the cytosol. UDP-N-acetylglucosamine 1-carboxyvinyltransferase (EC 2.5.1.7), encoded by OHGILKNJ_01059 or OHGILKNJ_01906. Rhea 18681, 18682; KEGG R00660; MetaNetX MNXR105032.
- H+ + Nicotinamide adenine dinucleotide phosphate - reduced + UDP-N-acetyl-3-O-(1-carboxyvinyl)-D-glucosamine => Nicotinamide adenine dinucleotide phosphate + UDP-N-acetylmuramate in the cytosol. UDP-N-acetylenolpyruvoylglucosamine reductase (EC 1.3.1.98), encoded by OHGILKNJ_01434. Rhea 12248, 12249; KEGG R03192; MetaNetX MNXR141027.
- L-Alanine + ATP + UDP-N-acetylmuramate => ADP + H+ + Phosphate + UDP-N-acetylmuramoyl-L-alanine in the cytosol. UDP-N-acetylmuramoyl-L-alanine synthetase (EC 6.3.2.8), encoded by OHGILKNJ_04588. Rhea 23372, 23373; KEGG R03193; MetaNetX MNXR141024.
- ATP + D-Glutamate + UDP-N-acetylmuramoyl-L-alanine => ADP + H+ + Phosphate + UDP-N-acetylmuramoyl-L-alanyl-D-glutamate in the cytosol. UDP-N-acetylmuramoyl-L-alanyl-D-glutamate synthetase (EC 6.3.2.9), encoded by OHGILKNJ_04591. Rhea 16429, 16430; KEGG R02783; MetaNetX MNXR105038.
- Meso-2,6-Diaminoheptanedioate + ATP + UDP-N-acetylmuramoyl-L-alanyl-D-glutamate => ADP + H+ + Phosphate + UDP-N-acetylmuramoyl-L-alanyl-D-gamma-glutamyl-meso-2,6-diaminopimelate in the cytosol. UDP-N-acetylmuramoyl-L-alanyl-D-glutamyl-meso-2,6-diaminopimelate synthetase (EC 6.3.2.13), encoded by OHGILKNJ_04594. MetaNetX MNXR105013.
- D-Glucose 1-phosphate + H+ + UTP => Diphosphate + UDPglucose in the cytosol. UTP-glucose-1-phosphate uridylyltransferase (irreversible) (EC 2.7.7.64, 2.7.7.9), encoded by OHGILKNJ_03904 or (OHGILKNJ_03904 and OHGILKNJ_04340). Rhea 19889, 19890; KEGG R00289; MetaNetX MNXR143121.
- D-Fructose 6-phosphate + L-Glutamine => D-Glucosamine 6-phosphate + L-Glutamate in the cytosol. Glutamine-fructose-6-phosphate transaminase (EC 2.6.1.16), encoded by OHGILKNJ_01740. MetaNetX MNXR100107.
- D-Glucosamine 1-phosphate <=> D-Glucosamine 6-phosphate in the cytosol. Phosphoglucosamine mutase (EC 5.4.2.10), encoded by OHGILKNJ_01927. Rhea 23424, 23425; KEGG R02060; MetaNetX MNXR102526.
- D-Glutamate <=> L-Glutamate in the cytosol. Glutamate racemase (EC 5.1.1.3), encoded by OHGILKNJ_01416. Rhea 12813, 12814; KEGG R00260; MetaNetX MNXR100288.
- H2O + Undecaprenyl diphosphate => H+ + Phosphate + Undecaprenyl phosphate in the cytosol. Undecaprenyl-diphosphatase, encoded by OHGILKNJ_02025 or OHGILKNJ_02851 or OHGILKNJ_03852. Rhea 17069, 17070; MetaNetX MNXR105042.
- GDP-D-mannose + H2O => GMP + 2 H+ + D-Mannose 1-phosphate in the cytosol. GDP-mannose phyrophosphatase (EC 3.6.1.-, 3.6.1.21), encoded by OHGILKNJ_00618. Rhea 27978, 27979; KEGG R00881; MetaNetX MNXR100092.
- GDP + H+ + D-Mannose 1-phosphate => GDP-D-mannose + Phosphate in the cytosol. Mannose-1-phosphate guanylyltransferase (GDP) (EC 2.7.7.22), encoded by OHGILKNJ_04322. Rhea 12905, 12906; KEGG R00883; MetaNetX MNXR101376.

Genes: OHGILKNJ_01232, OHGILKNJ_03014, OHGILKNJ_03088, OHGILKNJ_04585, OHGILKNJ_04587, OHGILKNJ_02375, OHGILKNJ_03623, OHGILKNJ_02427, OHGILKNJ_03886, OHGILKNJ_03016, OHGILKNJ_03945, OHGILKNJ_01741, OHGILKNJ_02141, OHGILKNJ_03904, OHGILKNJ_04340, OHGILKNJ_00618, OHGILKNJ_01740, OHGILKNJ_01416, OHGILKNJ_04322, OHGILKNJ_04592, OHGILKNJ_01927, OHGILKNJ_04594, OHGILKNJ_01059, OHGILKNJ_01906, OHGILKNJ_04589, OHGILKNJ_04591, OHGILKNJ_04588, OHGILKNJ_01434, OHGILKNJ_02025, OHGILKNJ_02851, OHGILKNJ_03852, OHGILKNJ_04593